Arachidonic acid metabolism in Streptomyces albus J1074
Subsystem of Path2Models BMID000000142451, a genome-scale metabolic model of Streptomyces albus J1074. It holds 3 reactions and 3 genes.
The model assigns no subsystems; reactions are grouped by the KEGG pathway of their KEGG reaction, so a group may be only a fragment of its pathway. Arrows are two-way because the pipeline did not curate directions.

1. Glutathione: 15-HPETE oxidoreductase (MNXR17089_i), EC 1.11.1.9
   15(S)-HPETE(1-) + 2 glutathione ⇌ glutathione disulfide(2-) + H2O + 15(S)-HETE(1-)  (intracellular)
   Genes: XNR_0722
   KEGG R07035

2. Glutathione: 5-HPETE oxidoreductase (MNXR60350_i), EC 1.11.1.9
   2 glutathione + 5(S)-HPTE ⇌ glutathione disulfide(2-) + H2O + 5-hydroxy-6E,8Z,11Z,14Z-icosatetraenoate  (intracellular)
   Genes: XNR_0722
   KEGG R07034

3. (5-Glutamyl)-peptide:amino-acid 5-glutamyltransferase (MNXR59551_i), EC 2.3.2.2
   H(+) + an L-amino acid + leukotriene C4 ⇌ 5-L-glutamyl amino acid + leukotriene D4  (intracellular)
   Genes: XNR_0482 or XNR_0492
   KEGG R03867